One subsystem of Path2Models BMID000000142225, a genome-scale metabolic model of Listeria monocytogenes serotype 4b str. LL195: 12 reactions and 18 genes.
The model assigns no subsystems; reactions are grouped by the KEGG pathway of their KEGG reaction, so a group may be only a fragment of its pathway. Arrows are two-way because the pipeline did not curate directions.

1. alpha-D-Glucose 1-phosphate 1,6-phosphomutase, EC 5.4.2.10, 5.4.2.2, 5.4.2.5, 5.4.2.6, 5.4.2.8
   alpha-D-glucose 6-phosphate(2-) <-> alpha-D-glucose 1-phosphate(2-)  (intracellular)
   Genes: BN389_24380
   KEGG R00959

2. UTP:alpha-D-glucose-1-phosphate uridylyltransferase, EC 2.7.7.9
   H(+) + diphosphate(3-) + UDP-D-glucose(2-) <-> H(+) + UTP (3-) + alpha-D-glucose 1-phosphate(2-)  (intracellular)
   Genes: BN389_11120
   KEGG R00289

3. UTP:D-Tagatose 6-phosphate 1-phosphotransferase, EC 2.7.1.11
   2 H(+) + D-tagatose 1,6-bisphosphate + UDP <-> UTP (3-) + D-tagatofuranose 6-phosphate(2-)  (intracellular)
   Genes: BN389_15960
   KEGG R03238

4. ATP:D-tagatose-6-phosphate 1-phosphotransferase, EC 2.7.1.11, 2.7.1.144, 2.7.1.145, 2.7.1.56
   H(+) + D-tagatose 1,6-bisphosphate + ADP <-> ATP + D-tagatofuranose 6-phosphate(2-)  (intracellular)
   Genes: BN389_15960
   KEGG R03236

5. CTP:D-Tagatose 6-phosphate 1-phosphotransferase, EC 2.7.1.11
   2 H(+) + D-tagatose 1,6-bisphosphate + CDP <-> CTP(3-) + D-tagatofuranose 6-phosphate(2-)  (intracellular)
   Genes: BN389_15960
   KEGG R03237

6. ITP:D-Tagatose 6-phosphate 1-phosphotransferase, EC 2.7.1.11
   2 H(+) + D-tagatose 1,6-bisphosphate + IDP <-> ITP(3-) + D-tagatofuranose 6-phosphate(2-)  (intracellular)
   Genes: BN389_15960
   KEGG R03239

7. ATP:alpha-D-glucose 6-phosphotransferase, EC 2.7.1.1, 2.7.1.2
   H(+) + alpha-D-glucose 6-phosphate(2-) + ADP <-> ATP + alpha-D-glucose  (intracellular)
   Genes: BN389_13630
   KEGG R01786

8. alpha-D-Glucose 6-phosphate phosphohydrolase, EC 3.1.3.9
   H2O + alpha-D-glucose 6-phosphate(2-) <-> phosphate + alpha-D-glucose  (intracellular)
   Genes: BN389_13630
   KEGG R01788

9. Protein-N(pai)-phosphohistidine:sugar N(pai)-phosphotransferase, EC 2.7.1.69
   2 H(+) + galactitol 1-phosphate + Protein histidine <-> galactitol + Protein N(pi)-phospho-L-histidine  (intracellular)
   Genes: BN389_05410 or BN389_05450 or BN389_05460 or BN389_21250 or BN389_21260 or BN389_21270 or BN389_26310 or BN389_26320 or BN389_26330
   KEGG R05570

10. D-tagatose 1,6-bisphosphate D-glyceraldehyde-3-phosphate-lyase (glycerone-phosphate-forming), EC 4.1.2.40
   D-tagatose 1,6-bisphosphate <-> D-glyceraldehyde 3-phosphate + glycerone phosphate  (intracellular)
   Genes: BN389_05760
   KEGG R01069

11. sucrose glucohydrolase, EC 3.2.1.10, 3.2.1.20, 3.2.1.26, 3.2.1.48
   sucrose + H2O <-> beta-D-fructofuranose + D-glucopyranose  (intracellular)
   Genes: BN389_01960 or BN389_01970 or BN389_02730
   KEGG R00801, R06087

12. UDP-glucose 4-epimerase, EC 5.1.3.2
   UDP-D-glucose(2-) <-> UDP-alpha-D-galactose  (intracellular)
   Genes: BN389_24400
   KEGG R00291

Subsystem: Galactose metabolism